Organism: Rattus norvegicus
Category: Metabolic

## Summary
A triglyceride (TG, triacylglycerol, TAG, or triacylglyceride) is an ester derived from glycerol and three fatty acids. Triglycerides are the main constituents of body fat in humans and other animals, as well as vegetable fat. They are also present in the blood to enable the bidirectional transference of adipose fat and blood glucose from the liver, and are a major component of human skin oils (Wikipedia). De novo biosynthesis of triglycerides is also known as the phosphatidic acid pathway, and it is mainly associated with the liver and adipose tissue. All membrane-localized enzymes are coloured dark green in the image. First, dihydroxyacetone phosphate (or glycerone phosphate) from glycolysis is used by the cytosolic enzyme glycerol-3-phosphate dehydrogenase [NAD(+)] to synthesize sn-glycerol 3-phosphate. Second, the mitochondrial outer membrane enzyme glycerol-3-phosphate acyltransferase esterifies an acyl-group to the sn-1 position of sn-glycerol 3-phosphate to form 1-acyl-sn-glycerol 3-phosphate (lysophosphatidic acid or LPA). The next three steps are localized to the endoplasmic reticulum membrane. The enzyme 1-acyl-sn-glycerol-3-phosphate acyltransferase converts LPA into phosphatidic acid (1,2-diacyl-sn-glycerol 3-phosphate) by esterifying an acyl-group to the sn-2 position of the glycerol backbone. Next, magnesium-dependent phosphatidate phosphatase catalyzes the conversion of phosphatidic acid into diacylglycerol. Last, the enzyme diacylglycerol O-acyltransferase synthesizes triacylglycerol from diacylglycerol and a fatty acyl-CoA.

## Reactions and transport
1. NADH + Dihydroxyacetone phosphate + Hydrogen Ion => NAD + Glycerol 3-phosphate; enzyme: Glycerol-3-phosphate dehydrogenase [NAD(+)], cytoplasmic (Gpd1l)
2. Glycerol 3-phosphate + cis-Vaccenoyl-CoA => Coenzyme A + LPA(18:1(11Z)/0:0); enzyme: Glycerol-3-phosphate acyltransferase 2, mitochondrial (Gpat2)
3. Transport: LPA(18:1(11Z)/0:0) [Mitochondrial Outer Membrane] => LPA(18:1(11Z)/0:0) [Endoplasmic Reticulum Membrane]
4. Meadoyl-CoA + LPA(18:1(11Z)/0:0) => Coenzyme A + PA(18:1(11Z)/20:3(5Z,8Z,11Z)); enzyme: 1-acylglycerol-3-phosphate O-acyltransferase 1
5. Water + PA(18:1(11Z)/20:3(5Z,8Z,11Z)) => DG(18:1(11Z)/20:3(5Z,8Z,11Z)/0:0) + Phosphate; enzyme: Lipin 2
6. Clupanodonoyl-CoA + DG(18:1(11Z)/20:3(5Z,8Z,11Z)/0:0) => Coenzyme A + TG(18:1(11Z)/20:3(5Z,8Z,11Z)/22:5(7Z,10Z,13Z,16Z,19Z)); enzyme: Diacylglycerol O-acyltransferase (Dgat1)

## Linked pathways
Glycolysis via Dihydroxyacetone phosphate

## Proteins
Glycerol-3-phosphate dehydrogenase [NAD(+)] (Gpd1l, D3ZAP9); Glycerol-3-phosphate acyltransferase 2, mitochondrial (Gpat2, D3ZI76); 1-acylglycerol-3-phosphate O-acyltransferase 1; Lipin 2; Diacylglycerol O-acyltransferase 1 (Dgat1, Q9ERM3)

## Metabolites
Clupanodonoyl-CoA; Coenzyme A; DG(18:1(11Z)/20:3(5Z,8Z,11Z)/0:0); Dihydroxyacetone phosphate; Glycerol 3-phosphate; Hydrogen Ion; LPA(18:1(11Z)/0:0); Meadoyl-CoA; NAD; NADH; PA(18:1(11Z)/20:3(5Z,8Z,11Z)); Phosphate; TG(18:1(11Z)/20:3(5Z,8Z,11Z)/22:5(7Z,10Z,13Z,16Z,19Z)); Water; cis-Vaccenoyl-CoA

Pathway: De Novo Triacylglycerol Biosynthesis TG(18:1(11Z)/20:3(5Z,8Z,11Z)/22:5(7Z,10Z,13Z,16Z,19Z)) (SMP0090300, PW091320)